# Biosynthesis of secondary metabolites - Acinetobacter baumannii AYE (part 1 of 3)
KEGG pathway aby01110
Organism: Acinetobacter baumannii AYE (Prokaryotes > Bacteria > other Gammaproteobacteria > Acinetobacter)
Projected from a reference pathway through KEGG orthologs, so not all of it need apply to this organism.
Class: Pathway map

[Valine/isoleucine biosynthesis, pyruvate => valine / 2-oxobutanoate => isoleucine (module M00019, complete in this genome)]
Step 1: Pyruvate <=> (S)-2-Acetolactate. (S)-2-Acetolactate + CO2 <=> 2 Pyruvate (R00226, EC 2.2.1.6). Catalysed by acetolactate synthase I/II/III large subunit: ABAYE2836, ilvI (ABAYE3240); acetolactate synthase I/III small subunit: ilvH (ABAYE3239).
Step 2: (S)-2-Acetolactate <=> 3-Hydroxy-3-methyl-2-oxobutanoic acid (R05071, EC 1.1.1.86). Catalysed by ketol-acid reductoisomerase: ilvC (ABAYE3238).
Step 3: 3-Hydroxy-3-methyl-2-oxobutanoic acid <=> (R)-2,3-Dihydroxy-3-methylbutanoate. (R)-2,3-Dihydroxy-3-methylbutanoate + NADP+ <=> 3-Hydroxy-3-methyl-2-oxobutanoic acid + NADPH + H+ (R04440, EC 1.1.1.86). Catalysed by ketol-acid reductoisomerase: ilvC.
Alternative to steps 2-3: (S)-2-Acetolactate => (R)-2,3-Dihydroxy-3-methylbutanoate. (R)-2,3-Dihydroxy-3-methylbutanoate + NADP+ <=> (S)-2-Acetolactate + NADPH + H+ (R04439, EC 1.1.1.86). Catalysed by ketol-acid reductoisomerase: ilvC.
Step 4: (R)-2,3-Dihydroxy-3-methylbutanoate <=> 3-Methyl-2-oxobutanoic acid. (R)-2,3-Dihydroxy-3-methylbutanoate <=> 3-Methyl-2-oxobutanoic acid + H2O (R04441, EC 4.2.1.9). Catalysed by dihydroxy-acid dehydratase: ilvD (ABAYE0023).
Step 5: 3-Methyl-2-oxobutanoic acid <=> L-Valine. L-Valine + 2-Oxoglutarate <=> 3-Methyl-2-oxobutanoic acid + L-Glutamate (R01214, EC 2.6.1.42). Catalysed by branched-chain amino acid aminotransferase: ilvE (ABAYE0577).
Step 6: New starting compound: 2-Oxobutanoate <=> (S)-2-Aceto-2-hydroxybutanoate. Pyruvate + 2-Oxobutanoate <=> (S)-2-Aceto-2-hydroxybutanoate + CO2 (R08648, EC 2.2.1.6). Catalysed by acetolactate synthase I/II/III large subunit: ABAYE2836, ilvI; acetolactate synthase I/III small subunit: ilvH.
Step 7: (S)-2-Aceto-2-hydroxybutanoate <=> (R)-3-Hydroxy-3-methyl-2-oxopentanoate (R05069, EC 1.1.1.86). Catalysed by ketol-acid reductoisomerase: ilvC.
Step 8: (R)-3-Hydroxy-3-methyl-2-oxopentanoate <=> (R)-2,3-Dihydroxy-3-methylpentanoate. (R)-2,3-Dihydroxy-3-methylpentanoate + NADP+ <=> (R)-3-Hydroxy-3-methyl-2-oxopentanoate + NADPH + H+ (R05068, EC 1.1.1.86). Catalysed by ketol-acid reductoisomerase: ilvC.
Step 9: (R)-2,3-Dihydroxy-3-methylpentanoate <=> (S)-3-Methyl-2-oxopentanoic acid. (R)-2,3-Dihydroxy-3-methylpentanoate <=> (S)-3-Methyl-2-oxopentanoic acid + H2O (R05070, EC 4.2.1.9). Catalysed by dihydroxy-acid dehydratase: ilvD.
Step 10: (S)-3-Methyl-2-oxopentanoic acid <=> L-Isoleucine. L-Isoleucine + 2-Oxoglutarate <=> (S)-3-Methyl-2-oxopentanoic acid + L-Glutamate (R02199, EC 2.6.1.42). Catalysed by branched-chain amino acid aminotransferase: ilvE.

[Histidine biosynthesis, PRPP => histidine (module M00026, complete in this genome)]
Step 1: 5-Phospho-alpha-D-ribose 1-diphosphate <=> 1-(5-Phospho-D-ribosyl)-ATP. 1-(5-Phospho-D-ribosyl)-ATP + Diphosphate <=> ATP + 5-Phospho-alpha-D-ribose 1-diphosphate (R01071, EC 2.4.2.17). Catalysed by ATP phosphoribosyltransferase: hisG (ABAYE3132); ATP phosphoribosyltransferase regulatory subunit: hisZ (ABAYE2593).
Step 2: 1-(5-Phospho-D-ribosyl)-ATP <=> Phosphoribosyl-AMP. 1-(5-Phospho-D-ribosyl)-ATP + H2O <=> Phosphoribosyl-AMP + Diphosphate (R04035, EC 3.6.1.31). Catalysed by phosphoribosyl-AMP cyclohydrolase / phosphoribosyl-ATP pyrophosphohydrolase: hisIE (ABAYE3428).
Step 3: Phosphoribosyl-AMP <=> 5-(5-Phospho-D-ribosylaminoformimino)-1-(5-phosphoribosyl)-imidazole-4-carboxamide. Phosphoribosyl-AMP + H2O <=> 5-(5-Phospho-D-ribosylaminoformimino)-1-(5-phosphoribosyl)-imidazole-4-carboxamide (R04037, EC 3.5.4.19). Catalysed by phosphoribosyl-AMP cyclohydrolase / phosphoribosyl-ATP pyrophosphohydrolase: hisIE.
Step 4: 5-(5-Phospho-D-ribosylaminoformimino)-1-(5-phosphoribosyl)-imidazole-4-carboxamide <=> N-(5'-Phospho-D-1'-ribulosylformimino)-5-amino-1-(5''-phospho-D-ribosyl)-4-imidazolecarboxamide (R04640, EC 5.3.1.16). Catalysed by phosphoribosylformimino-5-aminoimidazole carboxamide ribotide isomerase: hisA (ABAYE0250).
Step 5: N-(5'-Phospho-D-1'-ribulosylformimino)-5-amino-1-(5''-phospho-D-ribosyl)-4-imidazolecarboxamide <=> D-erythro-1-(Imidazol-4-yl)glycerol 3-phosphate. N-(5'-Phospho-D-1'-ribulosylformimino)-5-amino-1-(5''-phospho-D-ribosyl)-4-imidazolecarboxamide + L-Glutamine <=> D-erythro-1-(Imidazol-4-yl)glycerol 3-phosphate + 1-(5'-Phosphoribosyl)-5-amino-4-imidazolecarboxamide + L-Glutamate (R04558, EC 4.3.2.10). Catalysed by imidazole glycerol-phosphate synthase subunit HisF: hisF (ABAYE0243); imidazole glycerol-phosphate synthase subunit HisH: hisH (ABAYE0253).
Step 6: D-erythro-1-(Imidazol-4-yl)glycerol 3-phosphate <=> 3-(Imidazol-4-yl)-2-oxopropyl phosphate. D-erythro-1-(Imidazol-4-yl)glycerol 3-phosphate <=> 3-(Imidazol-4-yl)-2-oxopropyl phosphate + H2O (R03457, EC 4.2.1.19). Catalysed by imidazoleglycerol-phosphate dehydratase: hisB (ABAYE0254).
Step 7: 3-(Imidazol-4-yl)-2-oxopropyl phosphate <=> L-Histidinol phosphate. L-Histidinol phosphate + 2-Oxoglutarate <=> 3-(Imidazol-4-yl)-2-oxopropyl phosphate + L-Glutamate (R03243, EC 2.6.1.9). Catalysed by histidinol-phosphate aminotransferase: hisC (ABAYE3130).
Step 8: L-Histidinol phosphate <=> L-Histidinol. L-Histidinol phosphate + H2O <=> L-Histidinol + Orthophosphate (R03013, EC 3.1.3.15). Catalysed by histidinol-phosphatase: ABAYE3363.
Step 9: L-Histidinol <=> L-Histidinal. L-Histidinol + NAD+ <=> L-Histidinal + NADH + H+ (R03012, EC 1.1.1.23). Catalysed by histidinol dehydrogenase: hisD (ABAYE3131).
Step 10: L-Histidinal <=> L-Histidine. L-Histidinal + H2O + NAD+ <=> L-Histidine + NADH + H+ (R01163, EC 1.1.1.23). Catalysed by histidinol dehydrogenase: hisD.

[Heme biosynthesis, plants and bacteria, glutamate => heme (module M00121, complete in this genome)]
Step 1: L-Glutamate <=> L-Glutamyl-tRNA(Glu). tRNA(Glu) + L-Glutamate + ATP <=> L-Glutamyl-tRNA(Glu) + Diphosphate + AMP (R05578, EC 6.1.1.17). Catalysed by glutamyl-tRNA synthetase: gltX (ABAYE0277).
Step 2: L-Glutamyl-tRNA(Glu) <=> (S)-4-Amino-5-oxopentanoate. L-Glutamyl-tRNA(Glu) + NADPH + H+ <=> (S)-4-Amino-5-oxopentanoate + tRNA(Glu) + NADP+ (R04109, EC 1.2.1.70). Catalysed by glutamyl-tRNA reductase: hemA (ABAYE2976).
Step 3: (S)-4-Amino-5-oxopentanoate <=> 5-Aminolevulinate. 5-Aminolevulinate <=> (S)-4-Amino-5-oxopentanoate (R02272, EC 5.4.3.8). Catalysed by glutamate-1-semialdehyde 2,1-aminomutase: hemL (ABAYE1011).
Step 4: 5-Aminolevulinate <=> Porphobilinogen. 2 5-Aminolevulinate <=> Porphobilinogen + 2 H2O (R00036, EC 4.2.1.24). Catalysed by porphobilinogen synthase: hemB (ABAYE2909).
Step 5: Porphobilinogen <=> Hydroxymethylbilane. 4 Porphobilinogen + H2O <=> Hydroxymethylbilane + 4 Ammonia (R00084, EC 2.5.1.61). Catalysed by hydroxymethylbilane synthase: hemC (ABAYE3508).
Step 6: Hydroxymethylbilane <=> Uroporphyrinogen III. Hydroxymethylbilane <=> Uroporphyrinogen III + H2O (R03165, EC 4.2.1.75). Catalysed by uroporphyrinogen-III synthase: hemD (ABAYE3507).
Step 7: Uroporphyrinogen III <=> Coproporphyrinogen III. Uroporphyrinogen III <=> Coproporphyrinogen III + 4 CO2 (R03197, EC 4.1.1.37). Catalysed by uroporphyrinogen decarboxylase: hemE (ABAYE1106).
Step 8: Coproporphyrinogen III <=> Protoporphyrinogen IX. Coproporphyrinogen III + Oxygen <=> Protoporphyrinogen IX + 2 CO2 + 2 H2O (R03220, EC 1.3.3.3). Catalysed by coproporphyrinogen III oxidase: hemF (ABAYE0378). Alternatively: Coproporphyrinogen III + 2 S-Adenosyl-L-methionine <=> Protoporphyrinogen IX + 2 CO2 + 2 L-Methionine + 2 5'-Deoxyadenosine (R06895, EC 1.3.98.3). Catalysed by oxygen-independent coproporphyrinogen III oxidase: ABAYE0674.
Step 9: Protoporphyrinogen IX => Protoporphyrin. Protoporphyrinogen IX + 3 Acceptor <=> Protoporphyrin + 3 Reduced acceptor (R12605, EC 1.3.99.-). Catalysed by protoporphyrinogen IX oxidase: conserved hypothetical protein (ABAYE2952).
Step 10: Protoporphyrin <=> Heme. Protoporphyrin + Fe2+ <=> Heme + 2 H+ (R00310, EC 4.98.1.1). Catalysed by protoporphyrin/coproporphyrin ferrochelatase: hemH (ABAYE3393).

[Siroheme biosynthesis, glutamyl-tRNA => siroheme (module M00846, complete in this genome)]
Step 1: L-Glutamyl-tRNA(Glu) <=> (S)-4-Amino-5-oxopentanoate. Reaction R04109 (hemA), as in step 2 of module M00121.
Step 2: (S)-4-Amino-5-oxopentanoate <=> 5-Aminolevulinate. Reaction R02272 (hemL), as in step 3 of module M00121.
Step 3: 5-Aminolevulinate <=> Porphobilinogen. Reaction R00036 (hemB), as in step 4 of module M00121.
Step 4: Porphobilinogen <=> Hydroxymethylbilane. Reaction R00084 (hemC), as in step 5 of module M00121.
Step 5: Hydroxymethylbilane <=> Uroporphyrinogen III. Reaction R03165 (hemD), as in step 6 of module M00121.
Step 6: Uroporphyrinogen III <=> Precorrin 2. 2 S-Adenosyl-L-methionine + Uroporphyrinogen III <=> 2 S-Adenosyl-L-homocysteine + Precorrin 2 (R03194, EC 2.1.1.107). Catalysed by uroporphyrin-III C-methyltransferase / precorrin-2 dehydrogenase / sirohydrochlorin ferrochelatase: cysG (ABAYE0758).
Step 7: Precorrin 2 <=> Sirohydrochlorin. Precorrin 2 + NAD+ <=> Sirohydrochlorin + NADH + H+ (R03947, EC 1.3.1.76). Catalysed by uroporphyrin-III C-methyltransferase / precorrin-2 dehydrogenase / sirohydrochlorin ferrochelatase: cysG.
Step 8: Sirohydrochlorin <=> Siroheme. Siroheme + 2 H+ <=> Fe2+ + Sirohydrochlorin (R02864, EC 4.99.1.4). Catalysed by uroporphyrin-III C-methyltransferase / precorrin-2 dehydrogenase / sirohydrochlorin ferrochelatase: cysG.

[Shikimate pathway, phosphoenolpyruvate + erythrose-4P => chorismate (module M00022, complete in this genome)]
Step 1: Phosphoenolpyruvate + D-Erythrose 4-phosphate <=> 2-Dehydro-3-deoxy-D-arabino-heptonate 7-phosphate. Phosphoenolpyruvate + D-Erythrose 4-phosphate + H2O <=> 2-Dehydro-3-deoxy-D-arabino-heptonate 7-phosphate + Orthophosphate (R01826, EC 2.5.1.54). Catalysed by 3-deoxy-7-phosphoheptulonate synthase: aro (ABAYE1658), aro (ABAYE1989).
Step 2: 2-Dehydro-3-deoxy-D-arabino-heptonate 7-phosphate <=> 3-Dehydroquinate. 2-Dehydro-3-deoxy-D-arabino-heptonate 7-phosphate <=> 3-Dehydroquinate + Orthophosphate (R03083, EC 4.2.3.4). Catalysed by 3-dehydroquinate synthase: aroB (ABAYE0296).
Step 3: 3-Dehydroquinate <=> 3-Dehydroshikimate. 3-Dehydroquinate <=> 3-Dehydroshikimate + H2O (R03084, EC 4.2.1.10). Catalysed by 3-dehydroquinate dehydratase I: quiB (ABAYE1682); 3-dehydroquinate dehydratase II: aroQ (ABAYE1539).
Step 4: 3-Dehydroshikimate <=> Shikimate. Shikimate + NADP+ <=> 3-Dehydroshikimate + NADPH + H+ (R02413, EC 1.1.1.25). Catalysed by shikimate dehydrogenase: aroE (ABAYE0377).
Step 5: Shikimate <=> Shikimate 3-phosphate. ATP + Shikimate <=> ADP + Shikimate 3-phosphate (R02412, EC 2.7.1.71). Catalysed by shikimate kinase: aroK (ABAYE0295).
Step 6: Shikimate 3-phosphate <=> 5-O-(1-Carboxyvinyl)-3-phosphoshikimate. Phosphoenolpyruvate + Shikimate 3-phosphate <=> Orthophosphate + 5-O-(1-Carboxyvinyl)-3-phosphoshikimate (R03460, EC 2.5.1.19). Catalysed by cyclohexadieny/prephenate dehydrogenase / 3-phosphoshikimate 1-carboxyvinyltransferase: ABAYE1207.
Step 7: 5-O-(1-Carboxyvinyl)-3-phosphoshikimate <=> Chorismate. 5-O-(1-Carboxyvinyl)-3-phosphoshikimate <=> Chorismate + Orthophosphate (R01714, EC 4.2.3.5). Catalysed by chorismate synthase: aroC (ABAYE1953).

[Tryptophan biosynthesis, chorismate => tryptophan (module M00023, complete in this genome)]
Step 1: Chorismate <=> Anthranilate. Chorismate + Ammonia <=> Anthranilate + Pyruvate + H2O (R00985, EC 4.1.3.27). Catalysed by anthranilate synthase component I: trpE (ABAYE3497); anthranilate synthase component II: trpG (ABAYE1123). Alternatively: Chorismate + L-Glutamine <=> Anthranilate + Pyruvate + L-Glutamate (R00986, EC 4.1.3.27). Catalysed by anthranilate synthase component I: trpE; anthranilate synthase component II: trpG.
Step 2: Anthranilate <=> N-(5-Phospho-D-ribosyl)anthranilate. N-(5-Phospho-D-ribosyl)anthranilate + Diphosphate <=> Anthranilate + 5-Phospho-alpha-D-ribose 1-diphosphate (R01073, EC 2.4.2.18). Catalysed by anthranilate phosphoribosyltransferase: trpD (ABAYE1119).
Step 3: N-(5-Phospho-D-ribosyl)anthranilate <=> 1-(2-Carboxyphenylamino)-1-deoxy-D-ribulose 5-phosphate (R03509, EC 5.3.1.24). Catalysed by phosphoribosylanthranilate isomerase: trpF (ABAYE0607).
Step 4: 1-(2-Carboxyphenylamino)-1-deoxy-D-ribulose 5-phosphate <=> Indoleglycerol phosphate. 1-(2-Carboxyphenylamino)-1-deoxy-D-ribulose 5-phosphate <=> Indoleglycerol phosphate + CO2 + H2O (R03508, EC 4.1.1.48). Catalysed by indole-3-glycerol phosphate synthase: trpC (ABAYE1118).
Step 5: Indoleglycerol phosphate <=> L-Tryptophan. L-Serine + Indoleglycerol phosphate <=> L-Tryptophan + D-Glyceraldehyde 3-phosphate + H2O (R02722, EC 4.2.1.20). Catalysed by tryptophan synthase alpha chain: trpA (ABAYE0613); tryptophan synthase beta chain: trpB (ABAYE0608), trpB (ABAYE1955).

[Glyoxylate cycle (module M00012, complete in this genome)]
Step 1: Acetyl-CoA + Oxaloacetate <=> Citrate. Citrate + CoA <=> Acetyl-CoA + H2O + Oxaloacetate (R00351, EC 2.3.3.1, 2.3.3.5). Catalysed by citrate synthase: gltA (ABAYE0773); 2-methylcitrate synthase: prpC (ABAYE3792).
Step 2: Citrate <=> cis-Aconitate. Citrate <=> cis-Aconitate + H2O (R01325, EC 4.2.1.3). Catalysed by aconitate hydratase 2 / 2-methylisocitrate dehydratase: acnB (ABAYE1432); aconitate hydratase A / 2-methylisocitrate dehydratase: acnA (ABAYE3228).
Step 3: cis-Aconitate <=> Isocitrate. Isocitrate <=> cis-Aconitate + H2O (R01900, EC 4.2.1.3). Catalysed by aconitate hydratase 2 / 2-methylisocitrate dehydratase: acnB; aconitate hydratase A / 2-methylisocitrate dehydratase: acnA.
Step 4: Isocitrate <=> Glyoxylate. Isocitrate <=> Succinate + Glyoxylate (R00479, EC 4.1.3.1). Catalysed by isocitrate/methylisocitrate lyase: aceA (ABAYE2783).
Step 5: Acetyl-CoA + Glyoxylate <=> (S)-Malate. (S)-Malate + CoA <=> Acetyl-CoA + H2O + Glyoxylate (R00472, EC 2.3.3.9). Catalysed by malate synthase: glcB (ABAYE2053).
Step 6: (S)-Malate <=> Oxaloacetate. (S)-Malate + NAD+ <=> Oxaloacetate + NADH + H+ (R00342, EC 1.1.1.37). Catalysed by malate dehydrogenase: mdh (ABAYE0465).

[Threonine biosynthesis, aspartate => homoserine => threonine (module M00018, complete in this genome)]
Step 1: L-Aspartate <=> 4-Phospho-L-aspartate. ATP + L-Aspartate <=> ADP + 4-Phospho-L-aspartate (R00480, EC 2.7.2.4). Catalysed by aspartate kinase: lysC (ABAYE2596).
Step 2: 4-Phospho-L-aspartate <=> L-Aspartate 4-semialdehyde. L-Aspartate 4-semialdehyde + Orthophosphate + NADP+ <=> 4-Phospho-L-aspartate + NADPH + H+ (R02291, EC 1.2.1.11). Catalysed by aspartate-semialdehyde dehydrogenase: asd (ABAYE3348).
Step 3: L-Aspartate 4-semialdehyde <=> L-Homoserine. L-Homoserine + NAD+ <=> L-Aspartate 4-semialdehyde + NADH + H+ (R01773, EC 1.1.1.3). Catalysed by homoserine dehydrogenase: ABAYE1937, hom (ABAYE3530). Alternatively: L-Homoserine + NADP+ <=> L-Aspartate 4-semialdehyde + NADPH + H+ (R01775, EC 1.1.1.3). Catalysed by homoserine dehydrogenase: ABAYE1937, hom.
Step 4: L-Homoserine <=> O-Phospho-L-homoserine. ATP + L-Homoserine <=> ADP + O-Phospho-L-homoserine (R01771, EC 2.7.1.39). Catalysed by phosphoserine / homoserine phosphotransferase: ABAYE0710; homoserine kinase type II: ABAYE0244.
Step 5: O-Phospho-L-homoserine <=> L-Threonine. O-Phospho-L-homoserine + H2O <=> L-Threonine + Orthophosphate (R01466, EC 4.2.3.1). Catalysed by threonine synthase: thrC (ABAYE3531).

[Leucine biosynthesis, 2-oxoisovalerate => 2-oxoisocaproate (module M00432, complete in this genome)]
Step 1: 3-Methyl-2-oxobutanoic acid + Acetyl-CoA <=> alpha-Isopropylmalate. alpha-Isopropylmalate + CoA <=> Acetyl-CoA + 3-Methyl-2-oxobutanoic acid + H2O (R01213, EC 2.3.3.13). Catalysed by 2-isopropylmalate synthase: leuA (ABAYE3292).
Step 2: alpha-Isopropylmalate <=> (2R,3S)-3-Isopropylmalate. alpha-Isopropylmalate <=> 2-Isopropylmaleate + H2O (R03968, EC 4.2.1.33). Catalysed by 3-isopropylmalate/(R)-2-methylmalate dehydratase large subunit: leuC (ABAYE3360); 3-isopropylmalate/(R)-2-methylmalate dehydratase small subunit: leuD (ABAYE3359). Then: (2R,3S)-3-Isopropylmalate <=> 2-Isopropylmaleate + H2O (R04001, EC 4.2.1.33). Catalysed by 3-isopropylmalate/(R)-2-methylmalate dehydratase large subunit: leuC; 3-isopropylmalate/(R)-2-methylmalate dehydratase small subunit: leuD.
Step 3: (2R,3S)-3-Isopropylmalate => 4-Methyl-2-oxopentanoate. (2R,3S)-3-Isopropylmalate + NAD+ <=> (2S)-2-Isopropyl-3-oxosuccinate + NADH + H+ (R04426, EC 1.1.1.85). Catalysed by 3-isopropylmalate dehydrogenase: leuB (ABAYE3357). Then: 4-Methyl-2-oxopentanoate + CO2 <=> (2S)-2-Isopropyl-3-oxosuccinate (R01652). Non-enzymatic.

[Phenylalanine biosynthesis, chorismate => phenylpyruvate => phenylalanine (module M00024, complete in this genome)]
Step 1: Chorismate <=> Prephenate (R01715, EC 5.4.99.5). Catalysed by chorismate mutase: aroQ (ABAYE1477); chorismate mutase / prephenate dehydratase: pheA (ABAYE1206).
Step 2: Prephenate <=> Phenylpyruvate. Prephenate <=> Phenylpyruvate + H2O + CO2 (R01373, EC 4.2.1.51). Catalysed by chorismate mutase / prephenate dehydratase: pheA.
Step 3: Phenylpyruvate <=> L-Phenylalanine. L-Phenylalanine + 2-Oxoglutarate <=> Phenylpyruvate + L-Glutamate (R00694, EC 2.6.1.1, 2.6.1.57, 2.6.1.9). Catalysed by aspartate aminotransferase: aspC (ABAYE0951); histidinol-phosphate aminotransferase: hisC; aromatic-amino-acid transaminase: tyrB (ABAYE3795).

[Tyrosine biosynthesis, chorismate => arogenate => tyrosine (module M00040, complete in this genome)]
Step 1: Chorismate <=> Prephenate. Reaction R01715 (aroQ, pheA), as in step 1 of module M00024.
Step 2: Prephenate <=> L-Arogenate. Oxaloacetate + L-Arogenate <=> L-Aspartate + Prephenate (R01731, EC 2.6.1.57). Catalysed by aromatic-amino-acid transaminase: tyrB.
Step 3: L-Arogenate <=> L-Tyrosine. L-Arogenate + NAD+ <=> L-Tyrosine + CO2 + NADH + H+ (R00732, EC 1.3.1.43). Catalysed by cyclohexadieny/prephenate dehydrogenase / 3-phosphoshikimate 1-carboxyvinyltransferase: ABAYE1207.

[Cysteine biosynthesis, serine => cysteine (module M00021, complete in this genome)]
Step 1: L-Serine <=> O-Acetyl-L-serine. L-Serine + Acetyl-CoA <=> O-Acetyl-L-serine + CoA (R00586, EC 2.3.1.30). Catalysed by serine O-acetyltransferase: cysE (ABAYE2191), srpH (ABAYE2248).
Step 2: O-Acetyl-L-serine + Hydrogen sulfide <=> L-Cysteine. O-Acetyl-L-serine + Hydrogen sulfide <=> L-Cysteine + Acetate (R00897, EC 2.5.1.47). Catalysed by cysteine synthase: cysK (ABAYE3696).

[Riboflavin biosynthesis, plants and bacteria, GTP => riboflavin/FMN/FAD (module M00125, partly present)]
Step 1: GTP <=> 2,5-Diamino-6-(5-phospho-D-ribosylamino)pyrimidin-4(3H)-one. GTP + 4 H2O <=> Formate + 2,5-Diamino-6-(5-phospho-D-ribosylamino)pyrimidin-4(3H)-one + 2 Orthophosphate (R00425, EC 3.5.4.25). Catalysed by GTP cyclohydrolase II: ribA (ABAYE0379); 3,4-dihydroxy 2-butanone 4-phosphate synthase / GTP cyclohydrolase II: ribB_A (ABAYE0096).
Step 2: 2,5-Diamino-6-(5-phospho-D-ribosylamino)pyrimidin-4(3H)-one <=> 5-Amino-6-(5'-phosphoribosylamino)uracil. 2,5-Diamino-6-(5-phospho-D-ribosylamino)pyrimidin-4(3H)-one + H2O <=> 5-Amino-6-(5'-phosphoribosylamino)uracil + Ammonia (R03459, EC 3.5.4.26). Catalysed by diaminohydroxyphosphoribosylaminopyrimidine deaminase / 5-amino-6-(5-phosphoribosylamino)uracil reductase: ribD (ABAYE3546).
Step 3: 5-Amino-6-(5'-phosphoribosylamino)uracil <=> 5-Amino-6-(5'-phospho-D-ribitylamino)uracil. 5-Amino-6-(5'-phospho-D-ribitylamino)uracil + NADP+ <=> 5-Amino-6-(5'-phosphoribosylamino)uracil + NADPH + H+ (R03458, EC 1.1.1.193). Catalysed by diaminohydroxyphosphoribosylaminopyrimidine deaminase / 5-amino-6-(5-phosphoribosylamino)uracil reductase: ribD.
Step 4: 5-Amino-6-(5'-phospho-D-ribitylamino)uracil <=> 5-Amino-6-(1-D-ribitylamino)uracil. Reaction R07280. No gene is listed for this step.
Step 5: New starting compound: D-Ribulose 5-phosphate <=> L-3,4-Dihydroxybutan-2-one 4-phosphate. D-Ribulose 5-phosphate <=> L-3,4-Dihydroxybutan-2-one 4-phosphate + Formate (R07281, EC 4.1.99.12). Catalysed by 3,4-dihydroxy 2-butanone 4-phosphate synthase: ribB (ABAYE2987); 3,4-dihydroxy 2-butanone 4-phosphate synthase / GTP cyclohydrolase II: ribB_A.
Step 6: 5-Amino-6-(1-D-ribitylamino)uracil + L-3,4-Dihydroxybutan-2-one 4-phosphate <=> 6,7-Dimethyl-8-(D-ribityl)lumazine. 5-Amino-6-(1-D-ribitylamino)uracil + L-3,4-Dihydroxybutan-2-one 4-phosphate <=> 6,7-Dimethyl-8-(D-ribityl)lumazine + 2 H2O + Orthophosphate (R04457, EC 2.5.1.78). Catalysed by 6,7-dimethyl-8-ribityllumazine synthase: ribH (ABAYE0095).
Step 7: 6,7-Dimethyl-8-(D-ribityl)lumazine <=> Riboflavin. 2 6,7-Dimethyl-8-(D-ribityl)lumazine <=> Riboflavin + 5-Amino-6-(1-D-ribitylamino)uracil (R00066, EC 2.5.1.9). Catalysed by riboflavin synthase: ribC (ABAYE3544).
Step 8: Riboflavin <=> FMN. ATP + Riboflavin <=> ADP + FMN (R00549, EC 2.7.1.26). Catalysed by riboflavin kinase / FMN adenylyltransferase: ribF (ABAYE3851).
Step 9: FMN <=> FAD. ATP + FMN <=> Diphosphate + FAD (R00161, EC 2.7.7.2). Catalysed by riboflavin kinase / FMN adenylyltransferase: ribF.

[Ubiquinone biosynthesis, prokaryotes, chorismate (+ polyprenyl-PP) => ubiquinol (module M00117, partly present)]
Step 1: Chorismate <=> 4-Hydroxybenzoate. 4-Hydroxybenzoate + Pyruvate <=> Chorismate (R01302, EC 4.1.3.40). Catalysed by chorismate lyase: ubiC (ABAYE1127).
Step 2: 4-Hydroxybenzoate + all-trans-Polyprenyl diphosphate <=> 4-Hydroxy-3-polyprenylbenzoate. all-trans-Polyprenyl diphosphate + 4-Hydroxybenzoate <=> 4-Hydroxy-3-polyprenylbenzoate + Diphosphate (R05000, EC 2.5.1.39). Catalysed by 4-hydroxybenzoate polyprenyltransferase: ubiA (ABAYE1128).
Step 3: 4-Hydroxy-3-polyprenylbenzoate <=> 2-Polyprenylphenol. Reaction R04985. No gene is listed for this step.
Step 4: 2-Polyprenylphenol <=> 2-Polyprenyl-6-hydroxyphenol. 2-Polyprenylphenol + NADPH + H+ + Oxygen <=> 2-Polyprenyl-6-hydroxyphenol + NADP+ + H2O (R08768, EC 1.14.13.240). Catalysed by 2-polyprenylphenol 6-hydroxylase: ABAYE2677.
Step 5: 2-Polyprenyl-6-hydroxyphenol <=> 2-Polyprenyl-6-methoxyphenol. 2-Polyprenyl-6-hydroxyphenol + S-Adenosyl-L-methionine <=> 2-Polyprenyl-6-methoxyphenol + S-Adenosyl-L-homocysteine (R08769, EC 2.1.1.222). Catalysed by 2-polyprenyl-6-hydroxyphenyl methylase / 3-demethylubiquinone-9 3-methyltransferase: ubiG (ABAYE3834).
Step 6: 2-Polyprenyl-6-methoxyphenol <=> 2-Methoxy-6-all-trans-polyprenyl-1,4-benzoquinol. 2-Polyprenyl-6-methoxyphenol + Oxygen <=> 2-Methoxy-6-all-trans-polyprenyl-1,4-benzoquinol + H2O (R12658, EC 1.14.13.-). Catalysed by 2-octaprenyl-6-methoxyphenol hydroxylase: ubiH (ABAYE2678).
Step 7: 2-Methoxy-6-all-trans-polyprenyl-1,4-benzoquinol <=> 5-Methoxy-2-methyl-3-(all-trans-polyprenyl)benzene-1,4-diol. S-Adenosyl-L-methionine + 2-Methoxy-6-all-trans-polyprenyl-1,4-benzoquinol <=> S-Adenosyl-L-homocysteine + 5-Methoxy-2-methyl-3-(all-trans-polyprenyl)benzene-1,4-diol (R09737, EC 2.1.1.201). Catalysed by demethylmenaquinone methyltransferase / 2-methoxy-6-polyprenyl-1,4-benzoquinol methylase: ubiE (ABAYE3424).
Step 8: 5-Methoxy-2-methyl-3-(all-trans-polyprenyl)benzene-1,4-diol <=> 3-Demethylubiquinol. 5-Methoxy-2-methyl-3-(all-trans-polyprenyl)benzene-1,4-diol + Reduced acceptor + Oxygen <=> 3-Demethylubiquinol + Acceptor + H2O (R12067, EC 1.14.99.60). Catalysed by 3-demethoxyubiquinol 3-hydroxylase: ABAYE1427.
Step 9: 3-Demethylubiquinol <=> Ubiquinol. S-Adenosyl-L-methionine + 3-Demethylubiquinol <=> S-Adenosyl-L-homocysteine + Ubiquinol (R12657, EC 2.1.1.64). Catalysed by 2-polyprenyl-6-hydroxyphenyl methylase / 3-demethylubiquinone-9 3-methyltransferase: ubiG.

[Lysine biosynthesis, DAP aminotransferase pathway, aspartate => lysine (module M00527, partly present)]
Step 1: L-Aspartate <=> 4-Phospho-L-aspartate. Reaction R00480 (lysC), as in step 1 of module M00018.
Step 2: 4-Phospho-L-aspartate <=> L-Aspartate 4-semialdehyde. Reaction R02291 (asd), as in step 2 of module M00018.
Step 3: L-Aspartate 4-semialdehyde <=> (2S,4S)-4-Hydroxy-2,3,4,5-tetrahydrodipicolinate. L-Aspartate 4-semialdehyde + Pyruvate <=> (2S,4S)-4-Hydroxy-2,3,4,5-tetrahydrodipicolinate + H2O (R10147, EC 4.3.3.7). Catalysed by 4-hydroxy-tetrahydrodipicolinate synthase: dapA (ABAYE0058), ABAYE2878, ABAYE3671.
Step 4: (2S,4S)-4-Hydroxy-2,3,4,5-tetrahydrodipicolinate <=> 2,3,4,5-Tetrahydrodipicolinate. 2,3,4,5-Tetrahydrodipicolinate + NAD+ + H2O <=> (2S,4S)-4-Hydroxy-2,3,4,5-tetrahydrodipicolinate + NADH + H+ (R04198, EC 1.17.1.8). Catalysed by 4-hydroxy-tetrahydrodipicolinate reductase: dapB (ABAYE0036). Alternatively: 2,3,4,5-Tetrahydrodipicolinate + NADP+ + H2O <=> (2S,4S)-4-Hydroxy-2,3,4,5-tetrahydrodipicolinate + NADPH + H+ (R04199, EC 1.17.1.8). Catalysed by 4-hydroxy-tetrahydrodipicolinate reductase: dapB.
Step 5: 2,3,4,5-Tetrahydrodipicolinate <=> LL-2,6-Diaminoheptanedioate. Reaction R07613. No gene is listed for this step.
Step 6: LL-2,6-Diaminoheptanedioate <=> meso-2,6-Diaminoheptanedioate (R02735, EC 5.1.1.7). Catalysed by diaminopimelate epimerase: dapF (ABAYE0861).
Step 7: meso-2,6-Diaminoheptanedioate <=> L-Lysine. meso-2,6-Diaminoheptanedioate <=> L-Lysine + CO2 (R00451, EC 4.1.1.20). Catalysed by diaminopimelate decarboxylase: lysA (ABAYE0860).

[C5 isoprenoid biosynthesis, non-mevalonate pathway (module M00096, partly present)]
Step 1: D-Glyceraldehyde 3-phosphate + Pyruvate <=> 1-Deoxy-D-xylulose 5-phosphate. Pyruvate + D-Glyceraldehyde 3-phosphate <=> 1-Deoxy-D-xylulose 5-phosphate + CO2 (R05636, EC 2.2.1.7). Catalysed by 1-deoxy-D-xylulose-5-phosphate synthase: dxs (ABAYE0381).
Step 2: 1-Deoxy-D-xylulose 5-phosphate <=> 2-C-Methyl-D-erythritol 4-phosphate. 2-C-Methyl-D-erythritol 4-phosphate + NADP+ <=> 1-Deoxy-D-xylulose 5-phosphate + NADPH + H+ (R05688, EC 1.1.1.267). Catalysed by 1-deoxy-D-xylulose-5-phosphate reductoisomerase: dxr (ABAYE1581).
